AGORA2 Erysipelotrichaceae nov ERR2221230: Citric acid cycle
Organism: Erysipelotrichaceae nov ERR2221230
9 reactions and 5 genes.

1. aconitase (half-reaction A, Citrate hydro-lyase), EC 4.2.1.3
   Citrate <=> cis-Aconitate + H2O  (cytosol)
   Genes: ERR2221230.contigs.RAST.CDS.3403 and unknown gene
   MetaNetX MNXR443

2. aconitase (half-reaction B, Isocitrate hydro-lyase), EC 4.2.1.3
   cis-Aconitate + H2O <=> Isocitrate  (cytosol)
   Genes: ERR2221230.contigs.RAST.CDS.3403 and unknown gene
   MetaNetX MNXR30609

3. isocitrate dehydrogenase NAD, EC 1.1.1.41
   Isocitrate + NAD+ <=> 2-Oxoglutarate + CO2 + NADH  (cytosol)
   Genes: ERR2221230.contigs.RAST.CDS.3405
   MetaNetX MNXR31728

4. fumarate reductase, EC 1.3.99.1
   Fumarate + Menaquinol 8 => Menaquinone 8 + Succinate  (cytosol)
   MetaNetX MNXR26704

5. fumarate reductase, EC 1.3.99.1
   2-Demethylmenaquinol 8 + Fumarate => 2-Demethylmenaquinone 8 + Succinate  (cytosol)
   MetaNetX MNXR69006

6. fumarate reductase, EC 1.3.99.1
   Fumarate + Ubiquinol-8 => Ubiquinone-8 + Succinate  (cytosol)

7. Fumarase, EC 4.2.1.2
   Fumarate + H2O <=> L-malate  (cytosol)
   Genes: ERR2221230.contigs.RAST.CDS.2700
   Rhea 12463; KEGG R01082; MetaNetX MNXR99705

8. Oxaloacetate synthase, reversible, EC 2.3.3.1, 2.3.3.3, 4.1.3.7
   Citrate + CoA + H+ <=> Acetyl-CoA + H2O + Oxaloacetate  (cytosol)
   Genes: ERR2221230.contigs.RAST.CDS.3404
   MetaNetX MNXR1298

9. phosphoenolpyruvate carboxykinase, EC 4.1.1.49
   ATP + Oxaloacetate <=> ADP + CO2 + Phosphoenolpyruvate  (cytosol)
   Genes: ERR2221230.contigs.RAST.CDS.2676
   MetaNetX MNXR4383